Pathway: Biotin metabolism - Paenibacillus sp. URB8-2
KEGG pathway paub00780
Organism: Paenibacillus sp. URB8-2 (Prokaryotes > Bacteria > Bacilli > Paenibacillus)
Derived from the reference map by orthology, which does not show that the pathway is active here.
Only part of this genome's gene assignments is listed here.
Class: Metabolism > Metabolism of cofactors and vitamins

Biotin (vitamin H or vitamin B7) is the essential cofactor of biotin-dependent carboxylases, such as pyruvate carboxylase and acetyl-CoA carboxylase. Mammals cannot synthesize biotin, while in bacteria, fungi, and plants it is synthesized from pimelate thioester through different pathways. In E. coli and many organisms, pimelate thioester is derived from malonyl-ACP. The pathway starts with the methylation to malonyl-ACP methyl ester, followed by the fatty acid chain elongation cycle to form pimeloyl-ACP methyl ester, which is then demethylated to form pimeloyl-ACP. Pimeloyl-ACP is converted to biotin through the final four steps in the biotin bicyclic ring assembly, which are conserved among biotin-producing organisms. In B. subtilis, biotin is derived from pimeloyl-ACP formed by oxidative cleavage of long-chain acyl-ACPs. Some bacteria synthesize biotin from pimeloyl-CoA derived from pimelate. Biotin is covalently attached to biotin-dependent carboxylase by biotin protein ligase, also known as holocarboxylase synthase in mammals, to form an active holocarboxylase. After degradation of the biotinylated carboxylase into biocytin, it is further degraded by biotinidase to release free biotin, which is recycled in holocarboxylase synthesis. Biotin is catabolized by beta-oxidation of the valeric acid side chain or oxidation of sulfur in the heterocyclic ring.

Pimeloyl-ACP biosynthesis, BioC-BioH pathway, malonyl-ACP => pimeloyl-ACP (module M00572, partly present):
1. Malonyl-[acyl-carrier protein] => Malonyl-[acp] methyl ester. Reaction R09543.
2. Malonyl-[acp] methyl ester => 3-Ketoglutaryl-[acp] methyl ester. Reaction R10115.
3. 3-Ketoglutaryl-[acp] methyl ester => 3-Hydroxyglutaryl-[acp] methyl ester. 3-Ketoglutaryl-[acp] methyl ester + NADPH + H+ <=> 3-Hydroxyglutaryl-[acp] methyl ester + NADP+ (R10116, EC 1.1.1.100). Catalysed by 3-oxoacyl-[acyl-carrier protein] reductase: fabG_2 (PUR_20170), PUR_49360.
4. 3-Hydroxyglutaryl-[acp] methyl ester => Enoylglutaryl-[acp] methyl ester. 3-Hydroxyglutaryl-[acp] methyl ester <=> Enoylglutaryl-[acp] methyl ester + H2O (R10117, EC 4.2.1.59). Catalysed by 3-hydroxyacyl-[acyl-carrier-protein] dehydratase: fabZ (PUR_47950).
5. Enoylglutaryl-[acp] methyl ester => Glutaryl-[acp] methyl ester. Enoylglutaryl-[acp] methyl ester + NADPH + H+ <=> Glutaryl-[acp] methyl ester + NADP+ (R10118, EC 1.3.1.10). Catalysed by enoyl-[acyl-carrier protein] reductase I: fabI (PUR_06600).
6. Glutaryl-[acp] methyl ester => 3-Ketopimeloyl-[acp] methyl ester. Reaction R10119.
7. 3-Ketopimeloyl-[acp] methyl ester => 3-Hydroxypimeloyl-[acp] methyl ester. 3-Ketopimeloyl-[acp] methyl ester + NADPH + H+ <=> 3-Hydroxypimeloyl-[acp] methyl ester + NADP+ (R10120, EC 1.1.1.100). Catalysed by 3-oxoacyl-[acyl-carrier protein] reductase: fabG_2, PUR_49360.
8. 3-Hydroxypimeloyl-[acp] methyl ester => Enoylpimeloyl-[acp] methyl ester. 3-Hydroxypimeloyl-[acp] methyl ester <=> Enoylpimeloyl-[acp] methyl ester + H2O (R10121, EC 4.2.1.59). Catalysed by 3-hydroxyacyl-[acyl-carrier-protein] dehydratase: fabZ.
9. Enoylpimeloyl-[acp] methyl ester => Pimeloyl-[acyl-carrier protein] methyl ester. Enoylpimeloyl-[acp] methyl ester + NADPH + H+ <=> Pimeloyl-[acyl-carrier protein] methyl ester + NADP+ (R10122, EC 1.3.1.10). Catalysed by enoyl-[acyl-carrier protein] reductase I: fabI.
10. Pimeloyl-[acyl-carrier protein] methyl ester => Pimeloyl-[acyl-carrier protein]. Reaction R09725.

Further reactions:
Dethiobiotin => Biotin. Dethiobiotin + Sulfur donor + 2 S-Adenosyl-L-methionine + 2 e- + 2 H+ <=> Biotin + 2 L-Methionine + 2 5'-Deoxyadenosine (R01078, EC 2.8.1.6). Catalysed by biotin synthase: bioB (PUR_26170).
Biotin => Biotinyl-5'-AMP. ATP + Biotin <=> Diphosphate + Biotinyl-5'-AMP (R01074, EC 6.3.4.15). Catalysed by BirA family transcriptional regulator, biotin operon repressor / biotin---[acetyl-CoA-carboxylase] ligase: PUR_33110.
Biotinyl-5'-AMP => Holo-[carboxylase]. Biotinyl-5'-AMP + Apo-[carboxylase] <=> AMP + Holo-[carboxylase] (R05145, EC 6.3.4.15). Catalysed by BirA family transcriptional regulator, biotin operon repressor / biotin---[acetyl-CoA-carboxylase] ligase: PUR_33110.
